Pyruvate metabolism in Dielma fastidiosa
Subsystem of 1034346.9 (emmamglass/ProbioticsAndWomensHealth), a genome-scale metabolic model of Dielma fastidiosa. It holds 10 reactions and 23 genes.
The model file names no subsystems; reactions are grouped by the subsystem or pathway that their identifiers have in BiGG, VMH, KEGG or MetaCyc, so a group may be only a fragment of its pathway.
The model names genes by KEGG entries, such as cil:EG358_05460. These are probably homologs, not this organism's own genes.

- FAD + L-Malate <=> FADH2 + Oxaloacetate in the cytosol. (S)-Malate:(acceptor) oxidoreductase (EC 1.1.5.4), encoded by cil:EG358_05460.
- L-Lactate <=> D-Lactate in the cytosol. Lactate Racemase (EC 5.1.2.1), encoded by lacy:A4V08_21605 or ttm:Tthe_1662.
- NAD + D-Lactate <=> NADH + Pyruvate + H+ in the cytosol. D-Lactate Dehydrogenase (EC 1.1.1.28), encoded by ssyr:SSYRP_v1c09410.
- ATP + Phosphate + Pyruvate => PPi + AMP + Phosphoenolpyruvate + 2 H+ in the cytosol. Ppdk (EC 2.7.9.1), encoded by ciu:G4D55_07915.
- NTP + Pyruvate <=> NDP + Phosphoenolpyruvate + H+ in the cytosol. NTP:pyruvate O2-phosphotransferase (EC 2.7.1.40), encoded by ciu:G4D55_08760.
- CoA + Pyruvate <=> Acetyl-CoA + Formate in the cytosol. Pyruvate Formate Lyase (EC 2.3.1.54), encoded by agn:AFK25_14275 or vpr:Vpar_0254.
- NAD + L-Malate <=> NADH + CO2 + Pyruvate in the cytosol. 'malic' enzyme (EC 1.1.1.38, 1.1.1.39), encoded by ccb:Clocel_0393.
- H2O + (R)-S-Lactoylglutathione <=> GSH + H+ + D-Lactate in the cytosol. Glyoxalase Ii (EC 3.1.2.6), encoded by cbut:ATN24_18850 or cthd:CDO33_10095 or ppn:Palpr_0624 or aarg:Aargi30884_04920 or smaz:LH19_12100 or pdh:B9T62_02600 or fhw:RN87_07930.
- (R)-S-Lactoylglutathione <=> 2-Oxopropanal + GSH in the cytosol. (R)-S-Lactoylglutathione methylglyoxal-lyase (isomerizing) (EC 4.4.1.5), encoded by oat:OAN307_c24360 or efc:EFAU004_01644 or obj:EIO64_00200 or cck:Ccar_10660 or play:DNR44_002680 or cbol:CGC65_08455.
- D-Lactaldehyde + NAD <=> NADH + H+ + 2-Oxopropanal in the cytosol. D-Lactaldehyde Dehydrogenase (EC 1.1.1.21, 1.1.1.78, 1.1.1.79), encoded by plap:EAO79_03370.

Genes: cil:EG358_05460, lacy:A4V08_21605, ttm:Tthe_1662, oat:OAN307_c24360, efc:EFAU004_01644, obj:EIO64_00200, cck:Ccar_10660, play:DNR44_002680, cbol:CGC65_08455, ssyr:SSYRP_v1c09410, cbut:ATN24_18850, cthd:CDO33_10095, ppn:Palpr_0624, aarg:Aargi30884_04920, smaz:LH19_12100, pdh:B9T62_02600, fhw:RN87_07930, ciu:G4D55_07915, agn:AFK25_14275, vpr:Vpar_0254, plap:EAO79_03370, ccb:Clocel_0393, ciu:G4D55_08760